# De Novo Triacylglycerol Biosynthesis TG(19:0/a-25:0/a-25:0) (SMP0109004, PW110047)

Organism: Bos taurus
Category: Metabolite Pathway / Metabolic
Propagated by homology from SMP0033492

## Summary
A triglyceride (TG, triacylglycerol, TAG, or triacylglyceride) is an ester derived from glycerol and three fatty acids. Triglycerides are the main constituents of body fat in humans and other animals, as well as vegetable fat. They are also present in the blood to enable the bidirectional transference of adipose fat and blood glucose from the liver, and are a major component of human skin oils (Wikipedia). De novo biosynthesis of triglycerides is also known as the phosphatidic acid pathway, and it is mainly associated with the liver and adipose tissue. All membrane-localized enzymes are coloured dark green in the image. First, dihydroxyacetone phosphate (or glycerone phosphate) from glycolysis is used by the cytosolic enzyme glycerol-3-phosphate dehydrogenase [NAD(+)] to synthesize sn-glycerol 3-phosphate. Second, the mitochondrial outer membrane enzyme glycerol-3-phosphate acyltransferase esterifies an acyl-group to the sn-1 position of sn-glycerol 3-phosphate to form 1-acyl-sn-glycerol 3-phosphate (lysophosphatidic acid or LPA). The next three steps are localized to the endoplasmic reticulum membrane. The enzyme 1-acyl-sn-glycerol-3-phosphate acyltransferase converts LPA into phosphatidic acid (1,2-diacyl-sn-glycerol 3-phosphate) by esterifying an acyl-group to the sn-2 position of the glycerol backbone. Next, magnesium-dependent phosphatidate phosphatase catalyzes the conversion of phosphatidic acid into diacylglycerol. Last, the enzyme diacylglycerol O-acyltransferase synthesizes triacylglycerol from diacylglycerol and a fatty acyl-CoA.

## Reactions
1. NADH + Dihydroxyacetone phosphate + Hydrogen Ion => NAD + Glycerol 3-phosphate; enzyme: Glycerol-3-phosphate dehydrogenase [NAD(+)], cytoplasmic (GPD1)
2. Nonadecanoyl-CoA + Glycerol 3-phosphate => Coenzyme A + LPA(19:0/0:0); enzyme: Dihydroxyacetone phosphate acyltransferase (GNPAT)
3. Transport: LPA(19:0/0:0) [Mitochondrial Outer Membrane] => LPA(19:0/0:0) [Endoplasmic Reticulum Membrane]
4. Anteisopentacosanoyl-CoA + LPA(19:0/0:0) => Coenzyme A + PA(19:0/a-25:0); enzyme: 1-acyl-sn-glycerol-3-phosphate acyltransferase alpha (AGPAT1)
5. Water + PA(19:0/a-25:0) => DG(19:0/a-25:0/0:0) + Phosphate; enzyme: Lipin 1 (LPIN1)
6. DG(19:0/a-25:0/0:0) + Anteisopentacosanoyl-CoA => Coenzyme A + TG(19:0/a-25:0/a-25:0); enzyme: Diacylglycerol O-acyltransferase 1 (DGAT1)

## Linked pathways
Glycolysis via Dihydroxyacetone phosphate

## Proteins
Glycerol-3-phosphate dehydrogenase [NAD(+)], cytoplasmic (GPD1, Q5EA88); Dihydroxyacetone phosphate acyltransferase (GNPAT, A4IF87); Lipin 1 (LPIN1, E1BPE8); Diacylglycerol O-acyltransferase 1 (DGAT1, Q8MK44); 1-acyl-sn-glycerol-3-phosphate acyltransferase alpha (AGPAT1, Q95JH2)

## Metabolites
Anteisopentacosanoyl-CoA; Coenzyme A; DG(19:0/a-25:0/0:0); Dihydroxyacetone phosphate; Glycerol 3-phosphate; Hydrogen Ion; LPA(19:0/0:0); NAD; NADH; Nonadecanoyl-CoA; PA(19:0/a-25:0); Phosphate; TG(19:0/a-25:0/a-25:0); Water

## References
PMID 8944226, PMID 16305752, PMID 11860120, PMID 19393038, PMID 11827942, PMID 12077321